Path2Models BMID000000142705: Glycine, serine and threonine metabolism
Organism: Bifidobacterium longum subsp. longum F8
20 reactions and 21 genes.
The model assigns no subsystems; reactions are grouped by the KEGG pathway of their KEGG reaction, so a group may be only a fragment of its pathway. Arrows are two-way because the pipeline did not curate directions.

- H2O + L-cystathionine dizwitterion <-> homocysteine zwitterion + L-serine in the intracellular. L-serine hydro-lyase (adding homocysteine; L-cystathionine-forming) (EC 4.2.1.22), encoded by BIL_13890.
- homocysteine zwitterion + betaine <-> N,N-dimethylglycine zwitterion + L-methionine zwitterion in the intracellular. Trimethylaminoacetate:L-homosysteine S-methyltransferase (EC 2.1.1.5), encoded by BIL_10220.
- H2O + O-phospho-L-serine <-> L-serine + phosphate in the intracellular. O-phospho-L-serine phosphohydrolase (EC 3.1.3.2, 3.1.3.26, 3.1.3.3, 3.1.3.8), encoded by BIL_01860.
- (6R)-5,10-methylenetetrahydrofolate + H2O + glycine <-> L-serine + (6S)-5,6,7,8-tetrahydrofolate in the intracellular. 5,10-Methylenetetrahydrofolate:glycine hydroxymethyltransferase (EC 2.1.2.1), encoded by BIL_12610.
- NH4(+) + pyruvate <-> L-serine in the intracellular. L-serine ammonia-lyase (EC 4.2.1.13, 4.3.1.15, 4.3.1.17, 4.3.1.19), encoded by BIL_12460 or BIL_20230.
- H2O + D-glyceraldehyde 3-phosphate + L-tryptophan zwitterion <-> L-serine + (1S,2R)-1-C-(indol-3-yl)glycerol 3-phosphate(2-) in the intracellular. L-serine hydro-lyase [adding 1-C-(indol-3-yl)glycerol 3-phosphate; L-tryptophan and glyceraldehyde-3-phosphate-forming] (EC 4.2.1.20), encoded by BIL_09750 or BIL_09760.
- H2O + L-cysteine zwitterion <-> H(+) + L-serine + hydrogen sulfide in the intracellular. L-serine hydro-lyase (adding hydrogen sulfide, L-cysteine-forming) (EC 4.2.1.22, 4.4.1.1), encoded by BIL_13890.
- L-serine + glyoxylate <-> glycine + 3-hydroxypyruvate in the intracellular. L-Serine:glyoxylate aminotransferase (EC 2.6.1.45), encoded by BIL_12610.
- glycine + acetaldehyde <-> L-allothreonine zwitterion in the intracellular. L-Allothreonine acetaldehyde-lyase (EC 4.1.2.48, 4.1.2.49, 4.1.2.5), encoded by BIL_13330.
- glycine + acetaldehyde <-> L-threonine zwitterion in the intracellular. L-threonine acetaldehyde-lyase (glycine-forming) (EC 4.1.2.48, 4.1.2.5), encoded by BIL_13330.
- NH4(+) + 2-oxobutanoate <-> L-threonine zwitterion in the intracellular. L-threonine ammonia-lyase (2-oxobutanoate-forming) (EC 4.3.1.19), encoded by BIL_20230.
- O-phosphonato-L-homoserine(2-) + H2O <-> L-threonine zwitterion + phosphate in the intracellular. O-phospho-L-homoserine phosphate-lyase (adding water;L-threonine-forming) (EC 4.2.3.1, 4.2.99.2), encoded by BIL_12620.
- NH4(+) + dihydrolipoylprotein + (6R)-5,10-methylenetetrahydrofolate <-> (6S)-5,6,7,8-tetrahydrofolate + S(8)-aminomethyldihydrolipoylprotein in the intracellular. S-aminomethyldihydrolipoylprotein:(6S)-tetrahydrofolate aminomethyltransferase (ammonia-forming) (EC 2.1.2.10), encoded by BIL_12610.
- ATP + L-aspartate(1-) <-> 4-phosphonato-L-aspartic acid(2-) + ADP in the intracellular. ATP:L-aspartate 4-phosphotransferase (EC 2.7.2.4), encoded by BIL_17990.
- H(+) + 4-phosphonato-L-aspartic acid(2-) + NADPH <-> L-aspartate 4-semialdehyde + NADP(+) + phosphate in the intracellular. L-Aspartate-4-semialdehyde:NADP+ oxidoreductase (phosphorylating) (EC 1.2.1.11), encoded by BIL_17980.
- 2-oxoglutarate + O-phospho-L-serine <-> 3-phospho-hydroxypyruvate + L-glutamate in the intracellular. 3-Phosphoserine:2-oxoglutarate aminotransferase (EC 2.6.1.52), encoded by BIL_03590.
- H(+) + NADH(2-) + 3-phospho-hydroxypyruvate <-> 3-phospho-D-glycerate + NAD(+) in the intracellular. 3-Phospho-D-glycerate:NAD+ 2-oxidoreductase (EC 1.1.1.95), encoded by BIL_06750.
- 3-phospho-D-glycerate <-> 2-phospho-D-glycerate in the intracellular. 2-Phospho-D-glycerate 2,3-phosphomutase (EC 5.4.2.1, 5.4.2.4), encoded by BIL_03630 or BIL_06490 or BIL_08200 or BIL_11030 or BIL_11970.
- H(+) + 3-phospho-D-glycerate + ADP <-> D-glycerate + ATP in the intracellular. ATP:(R)-glycerate 3-phosphotransferase (EC 2.7.1.31), encoded by BIL_10630.
- H(+) + NADH(2-) + lipoylprotein <-> dihydrolipoylprotein + NAD(+) in the intracellular. dihydrolipoylprotein:NAD+ oxidoreductase (EC 1.8.1.4), encoded by BIL_13020.